Transport, Outer Membrane Porin in an organism or community that the file does not name
Subsystem of GCF_964249795.1 (pascalaldo/bigg_models_data), a genome-scale metabolic model of an organism or community that the file does not name. It holds 27 reactions and 2 genes.
The model file names no subsystems; reactions are grouped by the subsystem or pathway that their identifiers have in BiGG, VMH, KEGG or MetaCyc, so a group may be only a fragment of its pathway.

1. CO2 transport via diffusion (extracellular to periplasm)
   CO2 [extracellular space] ⇌ CO2 [periplasm]
   Genes: none (spontaneous)

2. Iron (II) transport via diffusion (extracellular to periplasm)
   Fe2+ [extracellular space] ⇌ Fe2+ [periplasm]
   Genes: CLOINNGCF_964249795_04345

3. Hydrogen peroxide transport via diffusion (external)
   Hydrogen peroxide [extracellular space] ⇌ Hydrogen peroxide [periplasm]
   Genes: none (spontaneous)

4. H2O transport via diffusion (extracellular to periplasm)
   H2O [extracellular space] ⇌ H2O [periplasm]
   Genes: none (spontaneous)

5. Methanol transport via diffusion (extracellular to periplasm)
   Methanol [extracellular space] ⇌ Methanol [periplasm]
   Genes: none (spontaneous)

6. Magnesium (Mg+2) transport via diffusion (extracellular to periplasm)
   Magnesium [extracellular space] ⇌ Magnesium [periplasm]
   Genes: CLOINNGCF_964249795_12090

7. Ammonia transport via diffusion (extracellular to periplasm)
   Ammonium [extracellular space] ⇌ Ammonium [periplasm]
   Genes: none (spontaneous)

8. Oxygen transport via diffusion (extracellular to periplasm)
   O2 [extracellular space] ⇌ O2 [periplasm]
   Genes: none (spontaneous)

Boundary reactions, extracellular space, both ways: Adenine; 2-Aminoethylphosphonate; N-Acetyl-D-glucosamine(anhydrous)N-Acetylmuramic acid; Cadmium; Chloride; D-Fructose; Fumarate; D Galactosamine C6H13NO5; Beta D-Galactose; Hydrogen; Hypoxanthine; L-alanine-L-glutamate; 2(alpha-D-Mannosyl)-D-glycerate; D-Mannitol; L-Prolinylglycine; Selenate; Trehalose; Urea; Zinc.